Pantoea.dispersa_13_model (LanCong07/maize): Cell Envelope Biosynthesis
Organism: Pantoea dispersa
21 reactions and 1 gene.
The model file names no subsystems; reactions are grouped by the subsystem or pathway that their identifiers have in BiGG, VMH, KEGG or MetaCyc, so a group may be only a fragment of its pathway.

1. Fatty-acid-CoA ligase (decanoate transport via vectoral Co-A coupling)
   ATP [cytosol] + Coenzyme A [cytosol] + Decanoate (n-C10:0) [periplasm] + H+ [periplasm] → AMP [cytosol] + Decanoyl-CoA (n-C10:0CoA) [cytosol] + H+ [cytosol] + Diphosphate [cytosol]
   Genes: bin1_SPAdes_re_assembly_contigs_fa_16
   MetaNetX MNXR99142

2. Fatty-acid-CoA ligase (dodecanoate transport via vectoral Co-A coupling)
   ATP [cytosol] + Coenzyme A [cytosol] + Dodecanoate (n-C12:0) [periplasm] + H+ [periplasm] → AMP [cytosol] + Dodecanoyl-CoA (n-C12:0CoA) [cytosol] + H+ [cytosol] + Diphosphate [cytosol]
   Genes: bin1_SPAdes_re_assembly_contigs_fa_16
   MetaNetX MNXR99144

3. Fatty-acid-CoA ligase (tetradecanoate transport via vectoral Co-A coupling)
   ATP [cytosol] + Coenzyme A [cytosol] + H+ [periplasm] + Tetradecanoate (n-C14:0) [periplasm] → AMP [cytosol] + H+ [cytosol] + Diphosphate [cytosol] + Tetradecanoyl-CoA (n-C14:0CoA) [cytosol]
   Genes: bin1_SPAdes_re_assembly_contigs_fa_16
   MetaNetX MNXR99147

4. Fatty-acid-CoA thioesterase (tetradecanoate), EC 3.1.2.2
   H2O + Tetradecanoyl-CoA (n-C14:0CoA) → Coenzyme A + H+ + Tetradecanoate (n-C14:0)  (cytosol)
   MetaNetX MNXR99129

5. Fatty-acid-CoA ligase (tetradecenoate transport via vectoral Co-A coupling)
   ATP [cytosol] + Coenzyme A [cytosol] + H+ [periplasm] + Tetradecenoate (n-C14:1) [periplasm] → AMP [cytosol] + H+ [cytosol] + Diphosphate [cytosol] + Tetradecenoyl-CoA (n-C14:1CoA) [cytosol]
   Genes: bin1_SPAdes_re_assembly_contigs_fa_16
   MetaNetX MNXR99149

6. Fatty-acid-CoA ligase (hexadecanoate transport via vectoral Co-A coupling)
   ATP [cytosol] + Coenzyme A [cytosol] + H+ [periplasm] + Hexadecanoate (n-C16:0) [periplasm] → AMP [cytosol] + H+ [cytosol] + Palmitoyl-CoA (n-C16:0CoA) [cytosol] + Diphosphate [cytosol]
   Genes: bin1_SPAdes_re_assembly_contigs_fa_16
   Rhea 51716, 51717; MetaNetX MNXR99155

7. Fatty-acid-CoA thioesterase (hexadecanoate), EC 3.1.2.2, 3.1.2.22
   H2O + Palmitoyl-CoA (n-C16:0CoA) → Coenzyme A + H+ + Hexadecanoate (n-C16:0)  (cytosol)
   Rhea 16645, 16646; KEGG R01274; MetaNetX MNXR99131

8. Fatty-acid-CoA ligase (hexadecenoate transport via vectoral Co-A coupling)
   ATP [cytosol] + Coenzyme A [cytosol] + H+ [periplasm] + Hexadecenoate (n-C16:1) [periplasm] → AMP [cytosol] + H+ [cytosol] + Hexadecenoyl-CoA (n-C16:1CoA) [cytosol] + Diphosphate [cytosol]
   Genes: bin1_SPAdes_re_assembly_contigs_fa_16
   MetaNetX MNXR99158

9. Fatty-acid-CoA thioesterase (hexadecenoate)
   H2O + Hexadecenoyl-CoA (n-C16:1CoA) → Coenzyme A + H+ + Hexadecenoate (n-C16:1)  (cytosol)
   MetaNetX MNXR99132

10. Fatty-acid-CoA ligase (octadecanoate transport via vectoral Co-A coupling)
   ATP [cytosol] + Coenzyme A [cytosol] + H+ [periplasm] + Octadecanoate (n-C18:0) [periplasm] → AMP [cytosol] + H+ [cytosol] + Diphosphate [cytosol] + Stearoyl-CoA (n-C18:0CoA) [cytosol]
   Genes: bin1_SPAdes_re_assembly_contigs_fa_16
   Rhea 51720, 51721; MetaNetX MNXR99167

11. Fatty-acid-CoA thioesterase (octadecanoate), EC 3.1.2.2
   H2O + Stearoyl-CoA (n-C18:0CoA) → Coenzyme A + H+ + Octadecanoate (n-C18:0)  (cytosol)
   Rhea 30139, 30140; KEGG R08174; MetaNetX MNXR99133

12. Fatty-acid-CoA ligase (octadecenoate transport via vectoral Co-A coupling)
   ATP [cytosol] + Coenzyme A [cytosol] + H+ [periplasm] + Octadecenoate (n-C18:1) [periplasm] → AMP [cytosol] + H+ [cytosol] + Octadecenoyl-CoA (n-C18:1CoA) [cytosol] + Diphosphate [cytosol]
   Genes: bin1_SPAdes_re_assembly_contigs_fa_16
   MetaNetX MNXR99173

13. Fatty-acid-CoA ligase (hexanoate transport via vectoral Co-A coupling)
   ATP [cytosol] + Coenzyme A [cytosol] + H+ [periplasm] + Hexanoate (n-C6:0) [periplasm] → AMP [cytosol] + H+ [cytosol] + Hexanoyl-CoA (n-C6:0CoA) [cytosol] + Diphosphate [cytosol]
   Genes: bin1_SPAdes_re_assembly_contigs_fa_16
   MetaNetX MNXR99204

14. Fatty-acid-CoA ligase (octanoate transport via vectoral Co-A coupling)
   ATP [cytosol] + Coenzyme A [cytosol] + H+ [periplasm] + Octanoate (n-C8:0) [periplasm] → AMP [cytosol] + H+ [cytosol] + Octanoyl-CoA (n-C8:0CoA) [cytosol] + Diphosphate [cytosol]
   Genes: bin1_SPAdes_re_assembly_contigs_fa_16
   Rhea 51824, 51825; MetaNetX MNXR99206

15. UTP-glucose-1-phosphate uridylyltransferase (irreversible), EC 2.7.7.64, 2.7.7.9
   D-Glucose 1-phosphate + H+ + UTP → Diphosphate + UDPglucose  (cytosol)
   Rhea 19889, 19890; KEGG R00289; MetaNetX MNXR143121

16. UDP-N-acetylglucosamine 1-carboxyvinyltransferase, EC 2.5.1.7
   Phosphoenolpyruvate + UDP-N-acetyl-D-glucosamine → Phosphate + UDP-N-acetyl-3-O-(1-carboxyvinyl)-D-glucosamine  (cytosol)
   Rhea 18681, 18682; KEGG R00660; MetaNetX MNXR105032

17. Undecaprenyl-diphosphatase
   H2O + Undecaprenyl diphosphate → H+ + Phosphate + Undecaprenyl phosphate  (cytosol)
   Rhea 17069, 17070; MetaNetX MNXR105042

18. Phospho-N-acetylmuramoyl-pentapeptide-transferase (meso-2,6-diaminopimelate), EC 2.7.8.13
   Undecaprenyl phosphate + UDP-N-acetylmuramoyl-L-alanyl-D-glutamyl-meso-2,6-diaminopimeloyl-D-alanyl-D-alanine → Undecaprenyl-diphospho-N-acetylmuramoyl-L-alanyl-D-glutamyl-meso-2,6-diaminopimeloyl-D-alanyl-D-alanine + UMP  (cytosol)
   MetaNetX MNXR102373

19. UDP-N-acetylglucosamine-N-acetylmuramyl-(pentapeptide)pyrophosphoryl-undecaprenol N-acetylglucosamine transferase, EC 2.4.1.227
   UDP-N-acetyl-D-glucosamine + Undecaprenyl-diphospho-N-acetylmuramoyl-L-alanyl-D-glutamyl-meso-2,6-diaminopimeloyl-D-alanyl-D-alanine → H+ + Undecaprenyl-diphospho-N-acetylmuramoyl-(N-acetylglucosamine)-L-ala-D-glu-meso-2,6-diaminopimeloyl-D-ala-D-ala + UDP  (cytosol)
   Rhea 31227, 31228; KEGG R05032, R06174; MetaNetX MNXR139325

20. UDP-N-acetylmuramoyl-L-alanyl-D-glutamyl-meso-2,6-diaminopimeloyl-D-alanyl-D-alanine synthetase, EC 6.3.2.10
   D-Alanyl-D-alanine + ATP + UDP-N-acetylmuramoyl-L-alanyl-D-gamma-glutamyl-meso-2,6-diaminopimelate → ADP + H+ + Phosphate + UDP-N-acetylmuramoyl-L-alanyl-D-glutamyl-meso-2,6-diaminopimeloyl-D-alanyl-D-alanine  (cytosol)
   MetaNetX MNXR105094

Boundary reactions, extracellular space, leaves the system: Undecaprenyl phosphate.